One subsystem of 1407463.3 (emmamglass/Bacterial_Pathogens_GENRE_Database), a genome-scale metabolic model of Helicobacter pylori BM012S: 18 reactions and 27 genes.
The model file names no subsystems; reactions are grouped by the subsystem or pathway that their identifiers have in BiGG, VMH, KEGG or MetaCyc, so a group may be only a fragment of its pathway.
Identifiers like heb:U063_0449 are KEGG genes, often of other species, which seem to stand in for this genome's matching genes.

- L-Cystine + H2O <=> Thiocysteine + NH3 + Pyruvate in the cytosol. L-Cystine L-Cysteine-Lyase (Deaminating) (EC 4.4.1.1, 4.4.1.8), encoded by heb:U063_0449.
- (2R)-2-azaniumyl-4-{[(2R)-2-azaniumyl-2-carboxylatoethyl]sulfanyl}butanoate + H2O => NH3 + Pyruvate + Homocysteine in the cytosol. Beta-cystathionase (EC 4.4.1.8), encoded by heb:U063_0449.
- 5-Methyltetrahydrofolate + Homocysteine <=> L-Methionine + Tetrahydrofolate in the cytosol. 5-Methyltetrahydrofolate:L-homocysteine S-methyltransferase (EC 2.1.1.13), encoded by daa:AKL17_2636.
- L-Methionine + H2O + ATP => Phosphate + PPi + S-Adenosyl-L-methionine + H+ in the cytosol. Methionine Adenosyltransferase (EC 2.5.1.6), encoded by heb:U063_0537.
- S-Adenosyl-L-methionine + DNA cytosine <=> S-Adenosyl-homocysteine + DNA 5-methylcytosine + H+ in the cytosol. DNA (cytosine-5-)-methyltransferase (EC 2.1.1.37), encoded by gle:CJD39_08640 or hpp:HPP12_0048 or heb:U063_1437 or hcn:HPB14_00245 or heb:U063_0051 or ank:AnaeK_3948 or aarg:Aargi30884_20100 or leq:BCB68_09495 or mani:DP067_03585 or hac:Hac_0360 or hpn:HPIN_07615 or sgq:SGLAD_v1c04160 or heb:U063_1189 or mbh:MMB_0688 or heb:U063_0369 or hca:HPPC18_00245.
- H2O + S-Adenosyl-homocysteine <=> S-Ribosylhomocysteine + Adenine in the cytosol. S-Adenosyl-L-homocysteine homocysteinylribohydrolase (EC 3.2.2.9), encoded by heb:U063_0432.
- H2O + 5-Methylthioadenosine <=> 5-Methylthio-D-ribose + Adenine in the cytosol. 5'-methylthioadenosine nucleosidase (EC 3.2.2.16, 3.2.2.9), encoded by heb:U063_0432.
- S-Ribosylhomocysteine => N-(3-Oxododecanoyl)homoserine lactone + Homocysteine in the cytosol. S-(5-deoxy-D-ribos-5-yl)-L-homocysteine homocysteine-lyase[(4S)-4,5-dihydroxypentan-2,3-dione-forming] (EC 4.4.1.21), encoded by heb:U063_0448.
- L-Serine <=> Dehydroalanine + H2O in the cytosol. L-Serine hydro-lyase (deaminating) (EC 4.3.1.17), encoded by heb:U063_0471.
- Acetyl-CoA + L-Serine <=> CoA + O-Acetyl-L-serine in the cytosol. Serine Acetyltransferase (EC 2.3.1.30), encoded by heb:U063_0136.
- H2S + O-Acetyl-L-serine => Acetate + L-Cysteine in the cytosol. Cysteine Synthase (EC 2.5.1.47, 2.5.1.65), encoded by heb:U063_0450.
- H2O + L-Cysteine => NH3 + Pyruvate + H+ + H2S in the cytosol. L-Cysteine Hydrogen-Sulfide-Lyase (Deaminating; Pyruvate-Forming) (EC 4.1.99.1, 4.4.1.1, 4.4.1.28), encoded by heb:U063_0449.
- Mercaptopyruvate + L-Glutamate <=> 2-Oxoglutarate + L-Cysteine in the cytosol. CGT (EC 2.6.1.1, 2.6.1.3), encoded by heb:U063_0977.
- L-Cysteate + 2-Oxoglutarate <=> 3-Sulfopyruvate + L-Glutamate in the cytosol. L-Cysteate:2-oxoglutarate aminotransferase (EC 2.6.1.1), encoded by heb:U063_0977.
- 3-Sulfinoalanine + 2-Oxoglutarate <=> 3-Sulfinopyruvate + L-Glutamate in the cytosol. 3-Sulfino-L-Alanine:2-Oxoglutarate Aminotransferase (EC 2.6.1.1), encoded by heb:U063_0977.
- methylthioribose-1-phosphate <=> methylthioribulose-1-phosphate in the cytosol. 5-Methylthio-5-deoxy-D-ribose-1-phosphate ketol-isomerase (EC 5.3.1.23), encoded by aae:aq_2114.
- S-Adenosylmethioninamine + Putrescine <=> Spermidine + H+ + 5-Methylthioadenosine in the cytosol. Putrescine Aminopropyltransferase (EC 2.5.1.16), encoded by heb:U063_1136.
- Spermine + H+ + 5-Methylthioadenosine <=> Spermidine + S-Adenosylmethioninamine in the cytosol. S-Adenosylmethioninamine:Spermidine 3-Aminopropyltransferase (EC 2.5.1.16, 2.5.1.22), encoded by heb:U063_1136.

Subsystem: Cysteine and methionine metabolism